KBase model GCF_000695235.1: Pyruvate metabolism
Organism: Streptomyces noursei
13 reactions and 17 genes.
The model file names no subsystems; reactions are grouped by the subsystem or pathway that their identifiers have in BiGG, VMH, KEGG or MetaCyc, so a group may be only a fragment of its pathway.

1. phosphate:oxaloacetate carboxy-lyase (adding phosphate;phosphoenolpyruvate-forming), EC 4.1.1.31
   Phosphate + Oxaloacetate + H+ ⇌ H2O + CO2 + Phosphoenolpyruvate  (cytosol)
   Genes: DC74_RS17510

2. ATP:pyruvate,phosphate phosphotransferase, EC 2.7.9.1
   ATP + Phosphate + Pyruvate ⇌ PPi + AMP + Phosphoenolpyruvate + 2 H+  (cytosol)
   Genes: DC74_RS14795

3. (S)-lactaldehyde:NAD+ oxidoreductase, EC 1.2.1.-, 1.2.1.21, 1.2.1.22
   H2O + NAD + L-Lactaldehyde ⇌ NADH + 2 H+ + L-Lactate  (cytosol)
   Genes: DC74_RS35345

4. (S)-Lactate:ferricytochrome-c 2-oxidoreductase, EC 1.1.2.3
   2 Cytochrome c3+ + L-Lactate ⇌ Pyruvate + 2 H+ + 2 Cytochrome c2+  (cytosol)
   Genes: DC74_RS02740

5. (R)-Lactate:ferricytochrome-c 2-oxidoreductase, EC 1.1.2.4
   2 Cytochrome c3+ + D-Lactate ⇌ Pyruvate + 2 H+ + 2 Cytochrome c2+  (cytosol)
   Genes: DC74_RS12725

6. ATP:pyruvate,water phosphotransferase, EC 2.7.9.2
   H2O + ATP + Pyruvate → Phosphate + AMP + Phosphoenolpyruvate + 3 H+  (cytosol)
   Genes: DC74_RS02875 and DC74_RS05620 and DC74_RS26140 and DC74_RS00850

7. (R)-Lactate:NAD+ oxidoreductase, EC 1.1.1.28
   NAD + D-Lactate ⇌ NADH + Pyruvate + H+  (cytosol)
   Genes: DC74_RS12725

8. Acetyl phosphate phosphohydrolase, EC 3.6.1.7
   H2O + Acetylphosphate → Phosphate + Acetate + H+  (cytosol)
   Genes: DC74_RS28025 and DC74_RS02770

9. (R)-S-Lactoylglutathione hydrolase, EC 3.1.2.6
   H2O + (R)-S-Lactoylglutathione → GSH + H+ + D-Lactate  (cytosol)
   Genes: DC74_RS09570

10. (R)-S-Lactoylglutathione methylglyoxal-lyase (isomerizing), EC 4.4.1.5
   (R)-S-Lactoylglutathione ⇌ GSH + 2-Oxopropanal  (cytosol)
   Genes: DC74_RS32490

11. acetyl-CoA:glyoxylate C-acetyltransferase (thioester-hydrolysing, carboxymethyl-forming), EC 2.3.3.9, 4.1.3.2
   H2O + Acetyl-CoA + Glyoxalate → CoA + H+ + L-Malate  (cytosol)
   Genes: DC74_RS31395 and DC74_RS05025

12. (S)-malate:NAD+ oxidoreductase (decarboxylating), EC 1.1.1.38, 1.1.1.39
   NAD + L-Malate → NADH + CO2 + Pyruvate  (cytosol)
   Genes: DC74_RS26640

13. (S)-Malate:NADP+ oxidoreductase(oxaloacetate-decarboxylating), EC 1.1.1.40
   NADP + L-Malate → NADPH + CO2 + Pyruvate  (cytosol)
   Genes: DC74_RS16620

Genes: DC74_RS12725, DC74_RS02875, DC74_RS05620, DC74_RS26140, DC74_RS00850, DC74_RS17510, DC74_RS02740, DC74_RS35345, DC74_RS14795, DC74_RS26640, DC74_RS28025, DC74_RS02770, DC74_RS16620, DC74_RS09570, DC74_RS31395, DC74_RS05025, DC74_RS32490